Pyrimidine catabolism in Pyramidobacter piscolens W5455
Subsystem of EMBL GEMs Pyramidobacter piscolens W5455, a genome-scale metabolic model of Pyramidobacter piscolens W5455. It holds 3 reactions and 1 gene.
The model file names no subsystems; reactions are grouped by the subsystem or pathway that their identifiers have in BiGG, VMH, KEGG or MetaCyc, so a group may be only a fragment of its pathway.

- 5,6-dihydrouracil + H2O → H+ + N-Carbamoyl-beta-alanine in the cytosol. Dihydropyrimidinase (5,6-dihydrouracil) (EC 3.5.2.2), no gene assigned.
- 2 H+ + H2O + N-Carbamoyl-beta-alanine → Beta-Alanine + CO2 + Ammonium in the cytosol. B-ureidopropionase (EC 3.5.1.6), encoded by WP_009164831.1.
- 5,6-dihydrouracil + Nicotinamide adenine dinucleotide phosphate ⇌ H+ + Nicotinamide adenine dinucleotide phosphate - reduced + Uracil in the cytosol. Dihydrouracil dehydrogenase (NADP) (EC 1.3.1.2), no gene assigned.